D-Amino acid metabolism - Salmonella enterica subsp. enterica serovar Heidelberg SL476
KEGG pathway seh00470
Organism: Salmonella enterica subsp. enterica serovar Heidelberg SL476 (Prokaryotes > Bacteria > Enterobacteria > Salmonella)
The steps and any description are KEGG's general ones. This genome's genes are matched to them by orthology.
Class: Metabolism > Metabolism of other amino acids

## Reactions
  D-Ornithine => Putrescine. D-Ornithine <=> Putrescine + CO2 (R12304, EC 4.1.1.116). Catalysed by D-ornithine/D-lysine decarboxylase: SeHA_C2602.
  L-Arginine <=> D-Arginine (R00567, EC 5.1.1.10). Catalysed by amino-acid racemase: SeHA_C3231.
  L-Alanine <=> D-Alanine (R00401, EC 5.1.1.1). Catalysed by alanine racemase: alr (SeHA_C2000), alr (SeHA_C4589).
  D-Alanine => D-Alanyl-D-alanine. ATP + 2 D-Alanine <=> ADP + Orthophosphate + D-Alanyl-D-alanine (R01150, EC 6.3.2.4). Catalysed by D-alanine-D-alanine ligase: SeHA_C0476, ddlB (SeHA_C0142).
  L-Aspartate <=> D-Aspartate (R00491, EC 5.1.1.13). Catalysed by aspartate racemase: SeHA_C4914.
  L-Glutamine <=> D-Glutamine (R00579, EC 5.1.1.10). Catalysed by amino-acid racemase: SeHA_C3231.
  D-Glutamine => D-Glutamate. D-Glutamine + H2O <=> D-Glutamate + Ammonia (R01579, EC 3.5.1.2). Catalysed by glutaminase: SeHA_C1697.
  D-Glutamate => UDP-N-acetylmuramoyl-L-alanyl-D-glutamate. ATP + UDP-N-acetylmuramoyl-L-alanine + D-Glutamate <=> ADP + Orthophosphate + UDP-N-acetylmuramoyl-L-alanyl-D-glutamate (R02783, EC 6.3.2.9). Catalysed by UDP-N-acetylmuramoylalanine--D-glutamate ligase: murD (SeHA_C0138).
  N-Acetyl-D-glutamate <=> N-Acetyl-L-glutamate (R13097, EC 5.1.1.25). Catalysed by L-Ala-D/L-Glu epimerase / N-acetyl-D-glutamate racemase: SeHA_C1867.
  L-Glutamate <=> D-Glutamate (R00260, EC 5.1.1.3). Catalysed by glutamate racemase: murI (SeHA_C4460).
  L-Serine <=> D-Serine (R00589, EC 5.1.1.10). Catalysed by amino-acid racemase: SeHA_C3231.
  D-Serine <=> Pyruvate. D-Serine <=> Pyruvate + Ammonia (R00221, EC 4.3.1.18). Catalysed by D-serine dehydratase: dsdA (SeHA_C4132).
  L-Ornithine <=> D-Ornithine (R00672, EC 5.1.1.10, 5.1.1.12). Catalysed by ornithine racemase: SeHA_C2600; amino-acid racemase: SeHA_C3231.
  D-Phenylalanine => Phenylpyruvate. D-Phenylalanine + H2O + Quinone <=> Phenylpyruvate + Ammonia + Hydroquinone (R01374, EC 1.4.5.1). Catalysed by D-amino-acid dehydrogenase: SeHA_C2001.
  L-Cysteine <=> D-Cysteine (R00903, EC 5.1.1.10). Catalysed by amino-acid racemase: SeHA_C3231.
  D-Cysteine => Pyruvate. D-Cysteine + H2O <=> Hydrogen sulfide + Ammonia + Pyruvate (R01874, EC 4.4.1.15). Catalysed by D-cysteine desulfhydrase: SeHA_C2168.
  LL-2,6-Diaminoheptanedioate <=> meso-2,6-Diaminoheptanedioate (R02735, EC 5.1.1.7). Catalysed by diaminopimelate epimerase: dapF (SeHA_C4275).
  meso-2,6-Diaminoheptanedioate => L-Lysine. meso-2,6-Diaminoheptanedioate <=> L-Lysine + CO2 (R00451, EC 4.1.1.20). Catalysed by diaminopimelate decarboxylase: lysA (SeHA_C3229).
  L-Lysine <=> D-Lysine (R00460, EC 5.1.1.10). Catalysed by amino-acid racemase: SeHA_C3231.
  D-Lysine => Cadaverine. D-Lysine <=> Cadaverine + CO2 (R12305, EC 4.1.1.116). Catalysed by D-ornithine/D-lysine decarboxylase: SeHA_C2602.
